One subsystem of Path2Models BMID000000141399, a genome-scale metabolic model of Dechloromonas aromatica (strain RCB): 77 reactions and 99 genes.
The model assigns no subsystems; reactions are grouped by the KEGG pathway of their KEGG reaction, so a group may be only a fragment of its pathway. Arrows are two-way because the pipeline did not curate directions.

- pyruvate + ATP <-> H(+) + ADP + phosphoenolpyruvate in the intracellular. ATP:pyruvate 2-O-phosphotransferase (EC 2.7.1.40), encoded by Daro_2117 or Daro_3595 or Daro_2989 or Daro_1768 or MetaCyc_GI5B_2179_MONOMER or MetaCyc_GI5B_3671_MONOMER. KEGG R00200.
- H(+) + pyruvate + GTP <-> H(+) + GDP(2-) + phosphoenolpyruvate in the intracellular. GTP:pyruvate 2-O-phosphotransferase (EC 2.7.1.40), encoded by Daro_2117 or Daro_3595 or Daro_2989. KEGG R00430.
- thioredoxin + GDP(2-) <-> thioredoxin disulfide + H2O + dGDP in the intracellular. 2'-Deoxyguanosine 5'-diphosphate:oxidized-thioredoxin 2'-oxidoreductase (EC 1.17.4.1), encoded by Daro_0964 or MetaCyc_GI5B_999_MONOMER. KEGG R02019.
- dGDP + ADP <-> ATP + dGMP(2-) in the intracellular. ATP:dGMP phosphotransferase (EC 2.7.4.12, 2.7.4.8), encoded by Daro_3845. KEGG R02090.
- H2O + dGMP(2-) <-> 2'-deoxyguanosine + phosphate in the intracellular. 2'-Deoxyguanosine 5'-monophosphate phosphohydrolase (EC 3.1.3.2, 3.1.3.31, 3.1.3.5, 3.1.3.6, 3.6.1.11), encoded by Daro_2524. KEGG R01968.
- H2O + dGTP(3-) <-> H(+) + triphosphate(4-) + 2'-deoxyguanosine in the intracellular. dGTP triphosphohydrolase (EC 3.1.5.1), encoded by Daro_1938 or MetaCyc_GI5B_1995_MONOMER. KEGG R01856.
- H(+) + dGMP(2-) + ADP <-> ATP + 2'-deoxyguanosine in the intracellular. ATP:deoxyguanosine 5'-phosphotransferase (EC 2.7.1.113, 2.7.1.74), encoded by Daro_2524. KEGG R01967.
- H2O + dGTP(3-) <-> H(+) + diphosphate(3-) + dGMP(2-) in the intracellular. 2'-Deoxyguanosine 5'-triphosphate diphosphohydrolase (EC 3.5.4.25, 3.6.1.-, 3.6.1.19, 3.6.1.23, 3.6.1.55, 3.6.1.56), encoded by Daro_3852. KEGG R01855.
- H2O + L-glutamine zwitterion + 5-phosphoribosyl diphosphate <-> diphosphate(3-) + 5-phosphonato-D-ribosylaminium(1-) + L-glutamate in the intracellular. 5-phosphoribosylamine:diphosphate phospho-alpha-D-ribosyltransferase (glutamate-amidating) (EC 2.4.2.14), encoded by Daro_0876 or MetaCyc_GI5B_910_MONOMER. KEGG R01072.
- H2O + 5'-xanthylate(2-) + ATP + L-glutamine zwitterion <-> 2 H(+) + diphosphate(3-) + GMP(3-) + AMP + L-glutamate in the intracellular. Xanthosine-5'-phosphate:L-glutamine amido-ligase (AMP-forming) (EC 6.3.4.1, 6.3.5.2), encoded by Daro_2337 or MetaCyc_GI5B_2399_MONOMER. KEGG R01231.
- H2O + ATP + L-glutamine zwitterion + N(2)-formyl-N(1)-(5-phospho-D-ribosyl)glycinamide(2-) <-> H(+) + 2-(Formamido)-N1-(5-prime-phosphoribosyl)acetamidine + ADP + L-glutamate + phosphate in the intracellular. 5'-Phosphoribosylformylglycinamide:L-glutamine amido-ligase (ADP-forming) (EC 6.3.5.3), encoded by Daro_1925 or MetaCyc_GI5B_1982_MONOMER. KEGG R04463.
- H(+) + ATP + 2-(Formamido)-N1-(5-prime-phosphoribosyl)acetamidine <-> H(+) + 5-amino-1-(5-phosphonato-D-ribosyl)imidazol-3-ium + ADP + phosphate in the intracellular. 2-(Formamido)-N1-(5-phosphoribosyl)acetamidine cyclo-ligase (ADP-forming) (EC 6.3.3.1), encoded by Daro_3174 or MetaCyc_GI5B_3247_MONOMER. KEGG R04208.
- 2 H(+) + 5-carboxylatoamino-1-(5-O-phosphonato-D-ribosyl)imidazole(3-) + ADP + phosphate <-> ATP + 5-amino-1-(5-phosphonato-D-ribosyl)imidazol-3-ium + bicarbonate in the intracellular. 5-amino-1-(5-phospho-D-ribosyl)imidazole:carbon-dioxide ligase (ADP-forming) (EC 6.3.4.18), encoded by Daro_0451 or MetaCyc_GI5B_465_MONOMER. KEGG R07404.
- 2 H(+) + 5-amino-1-(5-phosphonato-D-ribosyl)imidazole-4-carboxylate <-> CO(2) + 5-amino-1-(5-phosphonato-D-ribosyl)imidazol-3-ium in the intracellular. 1-(5-phospho-D-ribosyl)-5-amino-4-imidazolecarboxylate carboxy-lyase (EC 4.1.1.21), encoded by MetaCyc_GI5B_465_MONOMER. KEGG R04209.
- 2 H(+) + urea + H2O <-> CO(2) + 2 NH4(+) in the intracellular. Urea amidohydrolase (EC 3.5.1.5), encoded by Daro_1427 or Daro_1428 or Daro_1429 or MetaCyc_GI5B_1479_MONOMER or MetaCyc_GI5B_1480_MONOMER or MetaCyc_GI5B_1478_MONOMER. KEGG R00131.
- 2 H(+) + carbamoyl phosphate(2-) + ADP <-> CO(2) + NH4(+) + ATP in the intracellular. ATP:carbamate phosphotransferase (EC 2.7.2.2), no gene assigned. KEGG R00150.
- 2 H(+) + diphosphate(3-) + GMP(3-) + AMP <-> NH4(+) + 5'-xanthylate(2-) + ATP in the intracellular. Xanthosine-5'-phosphate:ammonia ligase (AMP-forming) (EC 6.3.4.1, 6.3.5.2), encoded by Daro_2337 or MetaCyc_GI5B_2399_MONOMER. KEGG R01230.
- H(+) + H2O + guanine <-> NH4(+) + 9H-xanthine in the intracellular. Guanine aminohydrolase (EC 3.5.4.3), encoded by MetaCyc_GI5B_1272_MONOMER. KEGG R01676.
- 9H-xanthine + 5-phosphoribosyl diphosphate <-> diphosphate(3-) + 5'-xanthylate(2-) in the intracellular. XMP:pyrophosphate phosphoribosyltransferase (EC 2.4.2.22, 2.4.2.8), encoded by Daro_1736. KEGG R02142.
- ATP <-> diphosphate(3-) + 3',5'-cyclic AMP(1-) in the intracellular. ATP diphosphate-lyase (cyclizing; 3',5'-cyclic-AMP-forming) (EC 4.6.1.1), encoded by Daro_1897 or Daro_3699 or MetaCyc_GI5B_3430_MONOMER or MetaCyc_GI5B_3489_MONOMER. KEGG R00089.
- ATP + A 3'-phosphopolynucleotide <-> diphosphate(3-) + A 3'-phosphopolynucleotide in the intracellular. ATP:polynucleotide adenylyltransferase (EC 2.7.7.19, 2.7.7.48, 2.7.7.6), encoded by Daro_0312 or Daro_0313 or Daro_0345 or Daro_3844. KEGG R00435.
- A 3'-phosphopolynucleotide + phosphate <-> A 3'-phosphopolynucleotide + ADP in the intracellular. polyribonucleotide:phosphate adenylyltransferase (EC 2.7.7.8), encoded by Daro_2448. KEGG R00437.
- A 3'-phosphopolynucleotide + phosphate <-> GDP(2-) + A 3'-phosphopolynucleotide in the intracellular. polyribonucleotide:phosphate guanylyltransferase (EC 2.7.7.8), encoded by Daro_2448. KEGG R00439.
- A 3'-phosphopolynucleotide + GTP <-> diphosphate(3-) + A 3'-phosphopolynucleotide in the intracellular. GTP:RNA guanylyltransferase (DNA-directed) (EC 2.7.7.48, 2.7.7.6), encoded by Daro_0312 or Daro_0313 or Daro_0345 or Daro_3844. KEGG R00441.
- diphosphate(3-) + DNA <-> dATP + DNA in the intracellular. Deoxyadenosine 5'-triphosphate:DNA deoxynucleotidyltransferase (DNA-directed) (EC 2.7.7.7), encoded by Daro_0002 or Daro_0163 or Daro_0542 or Daro_0559 or Daro_0806 or Daro_1381 or Daro_1592 or Daro_1633 or Daro_1636 or Daro_1907 or Daro_2196 or Daro_3083. KEGG R00375.
- ATP + dADP <-> dATP + ADP in the intracellular. ATP:dADP phosphotransferase (EC 2.7.4.6), encoded by Daro_2989 or Daro_2117 or Daro_3595 or MetaCyc_GI5B_3062_MONOMER. KEGG R01137.
- pyruvate + dATP <-> H(+) + dADP + phosphoenolpyruvate in the intracellular. dATP:pyruvate 2-O-phosphotransferase (EC 2.7.1.40), encoded by Daro_2117 or Daro_3595 or Daro_2989. KEGG R01138.
- thioredoxin + ADP <-> thioredoxin disulfide + H2O + dADP in the intracellular. 2'-Deoxyadenosine 5'-diphosphate:oxidized-thioredoxin 2'-oxidoreductase (EC 1.17.4.1), encoded by Daro_0964 or MetaCyc_GI5B_999_MONOMER. KEGG R02017.
- dADP + ADP <-> ATP + dAMP in the intracellular. ATP:dAMP phosphotransferase (EC 2.7.4.11, 2.7.4.3), encoded by Daro_3205. KEGG R01547.
- H2O + dAMP <-> 2'-deoxyadenosine + phosphate in the intracellular. 2'-Deoxyadenosine 5'-monophosphate phosphohydrolase (EC 3.1.3.5), encoded by Daro_2524. KEGG R02088.
- H(+) + dAMP + ADP <-> ATP + 2'-deoxyadenosine in the intracellular. ATP:deoxyadenosine 5'-phosphotransferase (EC 2.7.1.74, 2.7.1.76), encoded by Daro_2524. KEGG R02089.
- pyruvate + dGTP(3-) <-> H(+) + dGDP + phosphoenolpyruvate in the intracellular. dGTP:pyruvate 2-O-phosphotransferase (EC 2.7.1.40), encoded by Daro_2117 or Daro_3595 or Daro_2989. KEGG R01858.
- H(+) + ATP + dGDP <-> dGTP(3-) + ADP in the intracellular. ATP:dGDP phosphotransferase (EC 2.7.4.6), encoded by Daro_2989 or Daro_2117 or Daro_3595 or MetaCyc_GI5B_3062_MONOMER. KEGG R01857.
- diphosphate(3-) + DNA <-> dGTP(3-) + DNA in the intracellular. Deoxyguanosine 5'-triphosphate:DNA deoxynucleotidyltransferase (DNA-directed) (EC 2.7.7.7), encoded by Daro_0002 or Daro_0163 or Daro_0542 or Daro_0559 or Daro_0806 or Daro_1381 or Daro_1592 or Daro_1633 or Daro_1636 or Daro_1907 or Daro_2196 or Daro_3083. KEGG R00376.
- hypoxanthine + 5-phosphoribosyl diphosphate <-> diphosphate(3-) + IMP(2-) in the intracellular. IMP:diphosphate phospho-D-ribosyltransferase (EC 2.4.2.8), encoded by Daro_1736 or MetaCyc_GI5B_1790_MONOMER. KEGG R01132.
- H(+) + IMP(2-) + L-aspartate(1-) + GTP <-> 2 H(+) + GDP(2-) + N(6)-(1,2-dicarboxylatoethyl)-AMP(4-) + phosphate in the intracellular. IMP:L-aspartate ligase (GDP-forming) (EC 6.3.4.4), encoded by Daro_2974 or MetaCyc_GI5B_3047_MONOMER. KEGG R01135.
- AMP + fumarate(2-) <-> N(6)-(1,2-dicarboxylatoethyl)-AMP(4-) in the intracellular. N6-(1,2-dicarboxyethyl)AMP AMP-lyase (fumarate-forming) (EC 4.3.2.2), encoded by Daro_3288 or MetaCyc_GI5B_3363_MONOMER. KEGG R01083.
- H(+) + GMP(3-) + ATP <-> GDP(2-) + ADP in the intracellular. ATP:GMP phosphotransferase (EC 2.7.4.8), encoded by Daro_3845 or MetaCyc_GI5B_3923_MONOMER. KEGG R00332.
- H(+) + GTP + ADP <-> ATP + GDP(2-) in the intracellular. ATP:GDP phosphotransferase (EC 2.7.4.6, 2.7.4.8), encoded by Daro_2989 or Daro_2117 or Daro_3595 or MetaCyc_GI5B_3062_MONOMER. KEGG R00330.
- H(+) + H2O + GTP <-> H(+) + GDP(2-) + phosphate in the intracellular. GTP phosphohydrolase (EC 3.6.1.15, 3.6.1.3, 3.6.1.5, 3.6.5.-, 3.6.5.1, 3.6.5.2, 3.6.5.3, 3.6.5.4, 3.6.5.5, 3.6.5.6, 3.6.5.n1), encoded by MetaCyc_GI5B_3547_MONOMER or MetaCyc_GI5B_317_MONOMER or MetaCyc_GI5B_330_MONOMER. KEGG R00335.
- inosine + phosphate <-> IMP(2-) + H2O in the intracellular. Inosine 5'-monophosphate phosphohydrolase (EC 3.1.3.1, 3.1.3.31, 3.1.3.5), encoded by Daro_2524. KEGG R01126.
- H(+) + NADH(2-) + 5'-xanthylate(2-) <-> IMP(2-) + H2O + NAD(+) in the intracellular. IMP:NAD+ oxidoreductase (EC 1.1.1.205), encoded by Daro_2338 or MetaCyc_GI5B_2400_MONOMER. KEGG R01130.
- H2O + ITP(3-) <-> H(+) + diphosphate(3-) + IMP(2-) in the intracellular. Inosine 5'-triphosphate pyrophosphohydrolase (EC 3.6.1.-, 3.6.1.19, 3.6.1.8), encoded by Daro_3852. KEGG R00720.
- IMP(2-) + H2O <-> 5-formamido-1-(5-phospho-D-ribosyl)imidazole-4-carboxamide(2-) in the intracellular. IMP 1,2-hydrolase (decyclizing) (EC 2.1.2.3, 3.5.4.10), encoded by Daro_3667 or MetaCyc_GI5B_3743_MONOMER. KEGG R01127.
- 10-formyltetrahydrofolate(2-) + 5-amino-1-(5-phospho-D-ribosyl)imidazole-4-carboxamide(2-) <-> 5-formamido-1-(5-phospho-D-ribosyl)imidazole-4-carboxamide(2-) + (6S)-5,6,7,8-tetrahydrofolate in the intracellular. 10-Formyltetrahydrofolate:5'-phosphoribosyl-5-amino-4-imidazolecarboxamide formyltransferase (EC 2.1.2.3), encoded by Daro_3667 or Daro_3161 or Daro_3552 or MetaCyc_GI5B_3743_MONOMER. KEGG R04560.
- ATP + 5-amino-1-(5-phospho-D-ribosyl)imidazole-4-carboxamide(2-) + formate <-> 5-formamido-1-(5-phospho-D-ribosyl)imidazole-4-carboxamide(2-) + ADP + phosphate in the intracellular. 5-formaminoimidazole-4-carboxamide-1-beta-D-ribofuranosyl 5'-monophosphate synthetase (EC 6.3.4.-), encoded by Daro_3667. KEGG R06975.
- H(+) + N(2)-formyl-N(1)-(5-phospho-D-ribosyl)glycinamide(2-) + (6S)-5,6,7,8-tetrahydrofolate <-> 10-formyltetrahydrofolate(2-) + N(1)-(5-phospho-D-ribosyl)glycinamide(1-) in the intracellular. 10-Formyltetrahydrofolate:5'-phosphoribosylglycinamide formyltransferase (EC 2.1.2.2), encoded by Daro_3161 or Daro_3552 or Daro_3667 or MetaCyc_GI5B_3234_MONOMER. KEGG R04325.
- H(+) + N(1)-(5-phospho-D-ribosyl)glycinamide(1-) + ADP + phosphate <-> glycine + ATP + 5-phosphonato-D-ribosylaminium(1-) in the intracellular. 5-Phospho-D-ribosylamine:glycine ligase (ADP-forming) (EC 6.3.4.13), encoded by Daro_3668 or MetaCyc_GI5B_3744_MONOMER. KEGG R04144.
- hypoxanthine + D-ribose 5-phosphate <-> IMP(2-) + H2O in the intracellular. 5'-Inosinate phosphoribohydrolase (EC 3.2.2.12), encoded by Daro_1736. KEGG R01128.
- guanine + 5-phosphoribosyl diphosphate <-> diphosphate(3-) + GMP(3-) in the intracellular. GMP:diphosphate 5-phospho-alpha-D-ribosyltransferase (EC 2.4.2.22, 2.4.2.7, 2.4.2.8), encoded by Daro_1736 or MetaCyc_GI5B_1790_MONOMER. KEGG R01229.
- guanosine + phosphate <-> GMP(3-) + H2O in the intracellular. Guanosine 5'-monophosphate phosphohydrolase (EC 3.1.3.1, 3.1.3.2, 3.1.3.25, 3.1.3.31, 3.1.3.5, 3.1.3.6, 3.6.1.11), encoded by Daro_2524. KEGG R01227.
- H2O + GTP <-> H(+) + diphosphate(3-) + GMP(3-) in the intracellular. GTP diphosphohydrolase (diphosphate-forming) (EC 3.5.4.25, 3.6.1.19, 3.6.1.55, 3.6.1.8, 3.6.1.9), encoded by Daro_3852. KEGG R00426.
- H(+) + ATP + sulfate <-> diphosphate(3-) + adenosine 5'-phosphosulfate in the intracellular. ATP:sulfate adenylyltransferase (EC 2.7.7.4), encoded by Daro_2944 or Daro_2945 or MetaCyc_GI5B_3015_MONOMER or MetaCyc_GI5B_3016_MONOMER. KEGG R00529.
- H(+) + 3'-phosphoadenosine-5'-phosphosulfate + ADP <-> adenosine 5'-phosphosulfate + ATP in the intracellular. ATP:adenylylsulfate 3'-phosphotransferase (EC 2.7.1.25), encoded by MetaCyc_GI5B_3016_MONOMER. KEGG R00509.
- H(+) + diphosphate(3-) + 5'-xanthylate(2-) <-> XTP(3-) + H2O in the intracellular. XTP pyrophosphohydrolase (EC 3.6.1.-, 3.6.1.19), encoded by Daro_3852. KEGG R02720.
- dITP + H2O <-> H(+) + diphosphate(3-) + dIMP in the intracellular. 2'-Deoxyinosine-5'-triphosphate pyrophosphohydrolase (EC 3.6.1.-, 3.6.1.19), encoded by Daro_3852. KEGG R03531.
- diphosphate(3-) + 3',5'-cyclic GMP(1-) <-> GTP in the intracellular. GTP diphosphate-lyase (cyclizing; 3',5'-cyclic-GMP-forming) (EC 4.6.1.1, 4.6.1.2), encoded by Daro_1897 or Daro_3699. KEGG R00434.
- adenine + 5-phosphoribosyl diphosphate <-> diphosphate(3-) + AMP in the intracellular. AMP:diphosphate phospho-D-ribosyltransferase (EC 2.4.2.7, 2.4.2.8), no gene assigned. KEGG R00190.
- H2O + 5'-xanthylate(2-) <-> xanthosine + phosphate in the intracellular. Xanthosine 5'-phosphate phosphohydrolase (EC 3.1.3.5), encoded by Daro_2524. KEGG R02719.
- H(+) + AMP + 5-phosphoribosyl diphosphate <-> ATP + D-ribose 5-phosphate in the intracellular. ATP:D-ribose-5-phosphate diphosphotransferase (EC 2.7.6.1), encoded by Daro_3730 or MetaCyc_GI5B_3807_MONOMER. KEGG R01049.
- alpha-D-ribose 1-phosphate(2-) <-> D-ribose 5-phosphate in the intracellular. D-Ribose 1,5-phosphomutase (EC 5.4.2.2, 5.4.2.7), encoded by Daro_1444 or Daro_3299. KEGG R01057.
- H2O + ADP-D-ribose <-> 2 H(+) + AMP + D-ribose 5-phosphate in the intracellular. ADP-ribose ribophosphohydrolase (EC 3.6.1.-, 3.6.1.13, 3.6.1.21, 3.6.1.53), encoded by Daro_0963. KEGG R01054.
- (2S)-2-[5-amino-1-(5-O-phosphonato-beta-D-ribosyl)imidazole-4-carboxamido]succinate <-> 5-amino-1-(5-phospho-D-ribosyl)imidazole-4-carboxamide(2-) + fumarate(2-) in the intracellular. 1-(5'-Phosphoribosyl)-5-amino-4-(N-succinocarboxamide)-imidazole AMP-lyase (EC 4.3.2.2), encoded by Daro_3288 or MetaCyc_GI5B_3363_MONOMER. KEGG R04559.
- H(+) + (2S)-2-[5-amino-1-(5-O-phosphonato-beta-D-ribosyl)imidazole-4-carboxamido]succinate + ADP + phosphate <-> ATP + L-aspartate(1-) + 5-amino-1-(5-phosphonato-D-ribosyl)imidazole-4-carboxylate in the intracellular. 1-(5-Phosphoribosyl)-5-amino-4-carboxyimidazole:L-aspartate ligase (ADP-forming) (EC 6.3.2.6), encoded by Daro_3640 or MetaCyc_GI5B_3716_MONOMER. KEGG R04591.
- 5-amino-1-(5-phosphonato-D-ribosyl)imidazole-4-carboxylate <-> 5-carboxylatoamino-1-(5-O-phosphonato-D-ribosyl)imidazole(3-) in the intracellular. 5-carboxyamino-1-(5-phospho-D-ribosyl)imidazole carboxymutase (EC 5.4.99.18), encoded by Daro_0449 or MetaCyc_GI5B_463_MONOMER. KEGG R07405.
- ATP + ADP <-> ATP + ADP in the intracellular. ATP:ADP phosphatransferase (EC 2.4.2.12, 2.7.4.6, 3.6.4.10), encoded by Daro_2989 or Daro_2117 or Daro_3595. KEGG R00124.
- AMP + ATP <-> 2 ADP in the intracellular. ATP:AMP phosphotransferase (EC 2.7.4.3), encoded by Daro_3205 or MetaCyc_GI5B_3278_MONOMER. KEGG R00127.
- H(+) + AMP + ADP <-> adenosine + ATP in the intracellular. ATP:adenosine 5'-phosphotransferase (EC 2.7.1.20, 2.7.1.74), encoded by Daro_3935 or Daro_2524. KEGG R00185.
- adenosine + phosphate <-> AMP + H2O in the intracellular. Adenosine 5'-monophosphate phosphohydrolase (EC 3.1.3.1, 3.1.3.2, 3.1.3.31, 3.1.3.5, 3.1.3.6, 3.6.1.11, 3.6.1.5, 3.6.1.9), encoded by Daro_2524 or Daro_3935. KEGG R00183.
- adenosine + phosphate <-> adenine + alpha-D-ribose 1-phosphate(2-) in the intracellular. Adenosine:phosphate alpha-D-ribosyltransferase (EC 2.4.2.1, 2.4.2.28), no gene assigned. KEGG R01561.
- guanine + alpha-D-ribose 1-phosphate(2-) <-> guanosine + phosphate in the intracellular. guanosine:phosphate alpha-D-ribosyltransferase (EC 2.4.2.1, 2.4.2.15), encoded by MetaCyc_GI5B_1792_MONOMER. KEGG R02147.
- H(+) + ATP + IDP <-> ITP(3-) + ADP in the intracellular. ATP:IDP phosphotransferase (EC 2.7.4.6), encoded by Daro_2989. KEGG R00722.
- 2 H(+) + guanosine 3',5'-bis(diphosphate) + phosphate <-> H(+) + guanosine 3'-diphosphate 5'-triphosphate + H2O in the intracellular. guanosine 3'-diphosphate 5'-triphosphate 5'-phosphohydrolase (EC 3.6.1.11, 3.6.1.40), encoded by Daro_1205. KEGG R03409.
- H(+) + AMP + guanosine 3'-diphosphate 5'-triphosphate <-> ATP + GTP in the intracellular. ATP:GTP 3'-diphosphotransferase (EC 2.7.6.5), encoded by Daro_2827 or Daro_3843. KEGG R00429.
- 2 H(+) + 2 ADP <-> P(1),P(4)-bis(5'-adenosyl) tetraphosphate(4-) + H2O in the intracellular. P1,P4-bis(5'-adenosyl)-tetraphosphate nucleotidebisphosphohydrolase (EC 3.6.1.41), encoded by Daro_3932 or MetaCyc_GI5B_4010_MONOMER. KEGG R00125.
- dIDP + ATP <-> dITP + ADP in the intracellular. ATP:dIDP phosphotransferase (EC 2.7.4.6), encoded by Daro_2989. KEGG R03530.
- H2O + ATP <-> H(+) + ADP + phosphate in the intracellular. ATP phosphohydrolase (EC 3.6.3.6), encoded by MetaCyc_GI5B_794_MONOMER or MetaCyc_GI5B_2464_MONOMER or MetaCyc_GI5B_2583_MONOMER or MetaCyc_GI5B_3267_MONOMER or MetaCyc_GI5B_3479_MONOMER or MetaCyc_GI5B_3729_MONOMER. KEGG R00086.

Genes: Daro_2117, Daro_3595, Daro_2989, Daro_1768, MetaCyc_GI5B_2179_MONOMER, MetaCyc_GI5B_3671_MONOMER, Daro_3730, MetaCyc_GI5B_3807_MONOMER, Daro_1444, Daro_3299, Daro_0964, MetaCyc_GI5B_999_MONOMER, Daro_0876, MetaCyc_GI5B_910_MONOMER, Daro_3668, MetaCyc_GI5B_3744_MONOMER, Daro_3161, Daro_3552, Daro_3667, MetaCyc_GI5B_3234_MONOMER, Daro_3174, MetaCyc_GI5B_3247_MONOMER, MetaCyc_GI5B_3743_MONOMER, Daro_3288, MetaCyc_GI5B_3363_MONOMER, Daro_3640, MetaCyc_GI5B_3716_MONOMER, Daro_2448, Daro_1897, Daro_3699, MetaCyc_GI5B_3430_MONOMER, MetaCyc_GI5B_3489_MONOMER, Daro_0312, Daro_0313, Daro_0345, Daro_3844, Daro_0002, Daro_0163, Daro_0542, Daro_0559, Daro_0806, Daro_1381, Daro_1592, Daro_1633, Daro_1636, Daro_1907, Daro_2196, Daro_3083, MetaCyc_GI5B_3062_MONOMER, Daro_3205, MetaCyc_GI5B_3278_MONOMER, Daro_2974, MetaCyc_GI5B_3047_MONOMER, Daro_2524, Daro_3935, Daro_2338, MetaCyc_GI5B_2400_MONOMER, Daro_2337, MetaCyc_GI5B_2399_MONOMER, Daro_1736, MetaCyc_GI5B_1790_MONOMER, Daro_3845, MetaCyc_GI5B_3923_MONOMER, Daro_1427, Daro_1428, Daro_1429, MetaCyc_GI5B_1479_MONOMER, MetaCyc_GI5B_1480_MONOMER, MetaCyc_GI5B_1478_MONOMER, Daro_1205, Daro_2827, Daro_3843, Daro_3932, MetaCyc_GI5B_4010_MONOMER, Daro_2944, Daro_2945, MetaCyc_GI5B_3015_MONOMER, MetaCyc_GI5B_3016_MONOMER, Daro_1925, MetaCyc_GI5B_1982_MONOMER, Daro_3852, Daro_1938, MetaCyc_GI5B_1995_MONOMER, Daro_0963, Daro_0451, MetaCyc_GI5B_465_MONOMER, Daro_0449, MetaCyc_GI5B_463_MONOMER, MetaCyc_GI5B_794_MONOMER, MetaCyc_GI5B_2464_MONOMER, MetaCyc_GI5B_2583_MONOMER, MetaCyc_GI5B_3267_MONOMER, MetaCyc_GI5B_3479_MONOMER, MetaCyc_GI5B_3729_MONOMER, MetaCyc_GI5B_3547_MONOMER, MetaCyc_GI5B_317_MONOMER, MetaCyc_GI5B_330_MONOMER, MetaCyc_GI5B_1792_MONOMER, MetaCyc_GI5B_1272_MONOMER

Subsystem: Purine metabolism